AGORA2 Enterococcus faecalis TX1337RF: Phenylalanine metabolism
Organism: Enterococcus faecalis TX1337RF
11 reactions and 13 genes.

1. 3-deoxy-D-arabino-heptulosonate 7-phosphate synthetase, EC 4.1.2.15
   D-Erythrose 4-phosphate + H2O + Phosphoenolpyruvate -> 2-Dehydro-3-deoxy-D-arabino-heptonate 7-phosphate + phosphate  (cytosol)
   Genes: unknown genes and HMPREF1345_RS13555
   MetaNetX MNXR1486

2. 3-dehydroquinate synthase, EC 4.2.3.4
   2-Dehydro-3-deoxy-D-arabino-heptonate 7-phosphate -> 3-Dehydroquinate + phosphate  (cytosol)
   Genes: HMPREF1345_RS13560
   MetaNetX MNXR1594

3. 3-dehydroquinate dehydratase, irreversible, EC 4.2.1.10
   3-Dehydroquinate -> 3-Dehydroshikimate + H2O  (cytosol)
   Genes: HMPREF1345_RS15250
   MetaNetX MNXR55233

4. shikimate dehydrogenase, EC 1.1.1.25
   3-Dehydroshikimate + H+ + NADPH <-> NADP+ + Shikimate  (cytosol)
   Genes: HMPREF1345_RS07985
   MetaNetX MNXR55917

5. shikimate kinase, EC 2.7.1.71
   ATP + Shikimate -> ADP + H+ + Shikimate 5-phosphate  (cytosol)
   Genes: 1134802.3.2073_1.peg
   MetaNetX MNXR4842

6. 3-phosphoshikimate 1-carboxyvinyltransferase, EC 2.5.1.19
   Phosphoenolpyruvate + Shikimate 5-phosphate <-> 5-O-(1-Carboxyvinyl)-3-phosphoshikimate + phosphate  (cytosol)
   Genes: 1134802.3.2072.peg
   MetaNetX MNXR4464

7. chorismate synthase, EC 4.2.3.5
   5-O-(1-Carboxyvinyl)-3-phosphoshikimate -> chorismate + phosphate  (cytosol)
   Genes: 1134802.3.2070_9.peg
   MetaNetX MNXR1160

8. chorismate mutase, EC 5.4.99.5
   chorismate -> Prephenate  (cytosol)
   Genes: 1134802.3.415_10.peg
   MetaNetX MNXR1159

9. L-arogenate:2-oxoglutarate aminotransferase, EC 2.6.1.57
   L-Arogenate + Oxaloacetate <-> L-aspartate + Prephenate  (cytosol)
   Genes: 1134802.3.1415_21.peg or 1134802.3.16_18.peg or 1134802.3.2360_21.peg or 1134802.3.99_16_21.peg or 1134802.3.99_16_21.peg
   MetaNetX MNXR8691

10. prephenate dehydratase, EC 4.2.1.51
   H+ + Prephenate -> CO2 + H2O + keto-phenylpyruvate  (cytosol)
   Genes: 1134802.3.2074_13.peg
   MetaNetX MNXR4404

11. Phenylalanine Transaminase, EC 2.6.1.1, 2.6.1.42, 2.6.1.5, 2.6.1.57, 2.6.1.58, 2.6.1.9
   2-Oxoglutarate + L-phenylalanine <-> L-glutamate + keto-phenylpyruvate  (cytosol)
   Genes: 1134802.3.1415_21.peg or 1134802.3.16_18.peg or 1134802.3.2360_21.peg or 1134802.3.99_16_21.peg or 1134802.3.99_16_21.peg
   Rhea 25155; KEGG R00694; MetaNetX MNXR102631